One subsystem of AGORA2 Enterococcus faecalis SS 6, a genome-scale metabolic model of Enterococcus faecalis SS 6, version 2.01: 6 reactions and 7 genes.

reaction | equation | compartment | EC | gene rule | PMID
Alanine glyoxylate aminotransferase (irreversible) | L-alanine + glyoxylate => Glycine + Pyruvate | cytosol | 2.6.1.44 | UCG_RS16500 and UCG_RS16500 | -
Alanine Racemase | L-alanine <=> D-alanine | cytosol | 5.1.1.1 | 1158621.3.765.peg | -
D-alanine--D-alanine ligase (EC 6.3.2.4) | 2 D-alanine + ATP => ADP + D-Alanyl-D-alanine + H+ + phosphate | cytosol | 6.3.2.4 | - | -
Argininosuccinate Lyase | N(omega)-(L-Arginino)succinate <=> L-arginine + Fumarate | cytosol | 4.3.2.1 | 1158621.3.2079_25.peg | -
L-Asparagine Amidohydrolase / Cyanoamino Acid Metabolism / Nitrogen Metabolism Ec:3.5.1.1 Ec:3.5.1.38 | L-asparagine + H2O => L-aspartate + Ammonium | cytosol | 3.5.1.38 | 1158621.3.1125_15.peg | -
Aspartate Transaminase | 2-Oxoglutarate + L-aspartate <=> L-glutamate + Oxaloacetate | cytosol | 2.6.1.1 | 1158621.3.152.peg or 1158621.3.2089.peg or 1158621.3.807.peg | -

Genes: UCG_RS16500, 1158621.3.765.peg, 1158621.3.2079_25.peg, 1158621.3.152.peg, 1158621.3.2089.peg, 1158621.3.807.peg, 1158621.3.1125_15.peg

Subsystem: Alanine and aspartate metabolism